Peptidoglycan biosynthesis in Bordetella petrii (strain ATCC BAA-461 / DSM 12804 / CCUG 43448)
Subsystem of Path2Models BMID000000141046, a genome-scale metabolic model of Bordetella petrii (strain ATCC BAA-461 / DSM 12804 / CCUG 43448). It holds 15 reactions and 19 genes.
The model assigns no subsystems; reactions are grouped by the KEGG pathway of their KEGG reaction, so a group may be only a fragment of its pathway. Arrows are two-way because the pipeline did not curate directions.

- H(+) + UDP-N-acetylmuramoyl-L-alanyl-D-glutamyl-6-carboxy-L-lysyl-D-alanyl-D-alanine + ADP + phosphate <-> UDP-N-acetylmuramoyl-L-alanyl-D-gamma-glutamyl-meso-2,6-diaminoheptanedioate(4-) + ATP + D-alanyl-D-alanine in the intracellular. UDP-N-acetylmuramoyl-L-alanyl-D-glutamyl-meso-2,6-diaminoheptanedioate:D-alanyl-D-alanine ligase(ADP-forming) (EC 6.3.2.10, 6.3.2.15), encoded by Bpet0693 or MetaCyc_GJBO_702_MONOMER.
- H(+) + D-alanyl-D-alanine + ADP + phosphate <-> 2 D-alanine zwitterion + ATP in the intracellular. D-alanine:D-alanine ligase (ADP-forming) (EC 6.3.2.4), encoded by Bpet0699 or MetaCyc_GJBO_708_MONOMER.
- H(+) + ADP + UDP-N-acetyl-alpha-D-muramoyl-L-alanyl-gamma-D-glutamyl-L-lysyl-D-alanyl-D-alanine + phosphate <-> ATP + D-alanyl-D-alanine + UDP-N-acetylmuramoyl-L-alanyl-D-gamma-glutamyl-L-lysine(3-) in the intracellular. UDP-N-acetylmuramoyl-L-alanyl-D-glutamyl-L-lysine:alanyl-D-alanine ligase (ADP-forming) (EC 6.3.2.10), encoded by Bpet0693.
- H(+) + UDP-N-acetylmuramoyl-L-alanyl-D-gamma-glutamyl-meso-2,6-diaminoheptanedioate(4-) + ADP + phosphate <-> ATP + meso-2,6-diaminopimelic acid dizwitterion + UDP-N-acetylmuramoyl-L-alanyl-D-glutamate(4-) in the intracellular. UDP-N-acetylmuramoyl-L-alanyl-D-glutamate:(L)-meso-2,6-diaminoheptanedioate gamma-ligase (ADP-forming) (EC 6.3.2.13), encoded by Bpet0693 or MetaCyc_GJBO_702_MONOMER.
- H(+) + ADP + phosphate + UDP-N-acetylmuramoyl-L-alanyl-D-glutamate(4-) <-> UDP-N-acetylmuramoyl-L-alaninate(3-) + ATP + D-glutamate in the intracellular. UDP-N-acetylmuramoyl-L-alanine:D-glutamate ligase(ADP-forming) (EC 6.3.2.9), encoded by Bpet0695 or MetaCyc_GJBO_704_MONOMER.
- H(+) + UDP-N-acetylmuramoyl-L-alaninate(3-) + ADP + phosphate <-> ATP + L-alanine zwitterion + UDP-N-acetyl-alpha-D-muramate in the intracellular. UDP-N-acetylmuramate:L-alanine ligase (ADP-forming) (EC 6.3.2.8), encoded by Bpet0698 or MetaCyc_GJBO_707_MONOMER.
- H(+) + NADH(2-) + UDP-N-acetyl-3-O-(1-carboxylatovinyl)-alpha-D-glucosamine <-> UDP-N-acetyl-alpha-D-muramate + NAD(+) in the intracellular. UDP-N-acetylmuramate:NADP+ oxidoreductase (EC 1.1.1.158), encoded by Bpet1546.
- H(+) + UDP-N-acetyl-3-O-(1-carboxylatovinyl)-alpha-D-glucosamine + NADPH <-> NADP(+) + UDP-N-acetyl-alpha-D-muramate in the intracellular. UDP-N-acetylmuramate:NADP+ oxidoreductase (EC 1.1.1.158), encoded by Bpet1546 or MetaCyc_GJBO_1566_MONOMER.
- H2O + Undecaprenyl diphosphate <-> H(+) + ditrans,octacis-undecaprenyl phosphate + phosphate in the intracellular. undecaprenyl-diphosphate phosphohydrolase (EC 3.6.1.27), encoded by Bpet3455.
- undecaprenyldiphosphonato-N-acetylmuramoyl-L-alanyl-D-gamma-glutamyl-L-lysyl-D-alanyl-D-alanine + UMP(2-) <-> UDP-N-acetyl-alpha-D-muramoyl-L-alanyl-gamma-D-glutamyl-L-lysyl-D-alanyl-D-alanine + ditrans,octacis-undecaprenyl phosphate in the intracellular. UDPMurAc(oyl-L-Ala-D-gamma-Glu-L-Lys-D-Ala-D-Ala):undecaprenyl-phosphate phospho-N-acetylmuramoyl-pentapeptide-transferase (EC 2.7.8.13), encoded by Bpet0694.
- UDP-N-acetylmuramoyl-L-alanyl-D-glutamyl-6-carboxy-L-lysyl-D-alanyl-D-alanine + ditrans,octacis-undecaprenyl phosphate <-> N-acetylmuramoyl-L-alanyl-D-glutamyl-meso-2,6-diaminopimelyl-D-alanyl-D-alanine-diphosphoundecaprenol + UMP(2-) in the intracellular. UDP-N-acetylmuramoyl-L-alanyl-gamma-D-glutamyl-meso-2,6-diaminopimeloyl-D-alanyl-D-alanine:undecaprenyl-phosphate phospho-N-acetylmuramoyl-pentapeptide-transferase (EC 2.7.8.13), encoded by Bpet0694 or MetaCyc_GJBO_703_MONOMER.
- H(+) + N-acetylmuramoyl-L-alanyl-D-glutamyl-meso-2,6-diaminopimelyl-D-alanyl-D-alanine-diphosphoundecaprenyl-N-acetylglucosamine + UDP <-> N-acetylmuramoyl-L-alanyl-D-glutamyl-meso-2,6-diaminopimelyl-D-alanyl-D-alanine-diphosphoundecaprenol + UDP-N-acetyl-alpha-D-glucosamine(2-) in the intracellular. UDP-N-acetyl-D-glucosamine:undecaprenyl-diphospho-N-acetylmuramoyl-L-alanyl-gamma-D-glutamyl-meso-2,6-diaminopimeloyl-D-alanyl-D-alanine 4-beta-N-acetylglucosaminlytransferase (EC 2.4.1.227), encoded by Bpet0697 or MetaCyc_GJBO_706_MONOMER or MetaCyc_GJBO_2333_MONOMER.
- UDP-N-acetyl-alpha-D-glucosamine(2-) + phosphoenolpyruvate <-> UDP-N-acetyl-3-O-(1-carboxylatovinyl)-alpha-D-glucosamine + phosphate in the intracellular. Phosphoenolpyruvate:UDP-N-acetyl-D-glucosamine 1-carboxyvinyl-transferase (EC 2.5.1.7), encoded by Bpet0140 or MetaCyc_GJBO_141_MONOMER.
- H(+) + undecaprenyldiphosphonato-N-acetyl-(N-acetylglucosaminyl)muramoyl-L-alanyl-gamma-D-glutamyl-L-lysyl-D-alanyl-D-alanine + UDP <-> undecaprenyldiphosphonato-N-acetylmuramoyl-L-alanyl-D-gamma-glutamyl-L-lysyl-D-alanyl-D-alanine + UDP-N-acetyl-alpha-D-glucosamine(2-) in the intracellular. UDP-N-acetyl-D-glucosamine:N-acetyl-alpha-D-muramyl(oyl-L-Ala-gamma-D-Glu-L-Lys-D-Ala-D-Ala)-diphosphoundecaprenol 4-beta-N-acetylglucosaminlytransferase (EC 2.4.1.227), encoded by Bpet0697 or MetaCyc_GJBO_706_MONOMER or MetaCyc_GJBO_2333_MONOMER.
- H(+) + ADP + ditrans,octacis-undecaprenyl phosphate <-> ATP + di-trans,poly-cis-undecaprenol in the intracellular. ATP:undecaprenol phosphotransferase (EC 2.7.1.66), encoded by MetaCyc_GJBO_3505_MONOMER.